One carbon pool by folate in Mycobacterium tuberculosis KZN 4207
Subsystem of Path2Models BMID000000141984, a genome-scale metabolic model of Mycobacterium tuberculosis KZN 4207. It holds 23 reactions and 25 genes.
The model assigns no subsystems; reactions are grouped by the KEGG pathway of their KEGG reaction, so a group may be only a fragment of its pathway. Arrows are two-way because the pipeline did not curate directions.

1. 5,10-methylenetetrahydrofolate,NADPH:dUMP C-methyltransferase (MNXR16754_i), EC 2.1.1.148
   H(+) + (6R)-5,10-methylenetetrahydrofolate + dUMP + NADPH <-> dTMP + NADP(+) + (6S)-5,6,7,8-tetrahydrofolate  (intracellular)
   Genes: TBSG_01231 or MetaCyc_GH4Y_1248_MONOMER

2. 5,10-Methylenetetrahydrofolate:dUMP C-methyltransferase (MNXR5095_i), EC 2.1.1.45
   (6R)-5,10-methylenetetrahydrofolate + dUMP <-> dTMP + dihydrofolate(2-)  (intracellular)
   Genes: TBSG_01221 or MetaCyc_GH4Y_1238_MONOMER

3. 5,6,7,8-tetrahydrofolate:NAD+ oxidoreductase (MNXR14705_i), EC 1.5.1.3
   H(+) + NADH(2-) + dihydrofolate(2-) <-> (6S)-5,6,7,8-tetrahydrofolate + NAD(+)  (intracellular)
   Genes: TBSG_01222

4. dihydrofolate:NAD+ oxidoreductase (MNXR14999_i), EC 1.5.1.3
   H(+) + NADH(2-) + folate <-> dihydrofolate(2-) + NAD(+)  (intracellular)
   Genes: TBSG_01222

5. 5,6,7,8-tetrahydrofolate:NADP+ oxidoreductase (MNXR1561_i), EC 1.5.1.3
   H(+) + dihydrofolate(2-) + NADPH <-> NADP(+) + (6S)-5,6,7,8-tetrahydrofolate  (intracellular)
   Genes: TBSG_01222 or MetaCyc_GH4Y_1239_MONOMER

6. dihydrofolate:NADP+ oxidoreductase (MNXR2269_i), EC 1.5.1.3
   H(+) + NADPH + folate <-> dihydrofolate(2-) + NADP(+)  (intracellular)
   Genes: TBSG_01222

7. 5,10-methylenetetrahydrofolate:NADP+ oxidoreductase (MNXR3642_i), EC 1.5.1.5
   (6R)-5,10-methylenetetrahydrofolate + NADP(+) <-> (6R)-5,10-methenyltetrahydrofolate + NADPH  (intracellular)
   Genes: TBSG_03430 or MetaCyc_GH4Y_3472_MONOMER

8. R04326 (MNXR15637_i), EC 2.1.2.2
   H2O + N(1)-(5-phospho-D-ribosyl)glycinamide(1-) + (6R)-5,10-methenyltetrahydrofolate <-> 2 H(+) + N(2)-formyl-N(1)-(5-phospho-D-ribosyl)glycinamide(2-) + (6S)-5,6,7,8-tetrahydrofolate  (intracellular)
   Genes: TBSG_00392 or TBSG_03053

9. 10-Formyltetrahydrofolate:5'-phosphoribosylglycinamide formyltransferase (MNXR2551_i), EC 2.1.2.2
   H(+) + N(2)-formyl-N(1)-(5-phospho-D-ribosyl)glycinamide(2-) + (6S)-5,6,7,8-tetrahydrofolate <-> 10-formyltetrahydrofolate(2-) + N(1)-(5-phospho-D-ribosyl)glycinamide(1-)  (intracellular)
   Genes: TBSG_00392 or TBSG_03053 or TBSG_03052 or MetaCyc_GH4Y_3093_MONOMER

10. 10-Formyltetrahydrofolate:5'-phosphoribosyl-5-amino-4-imidazolecarboxamide formyltransferase (MNXR588_i), EC 2.1.2.3
   10-formyltetrahydrofolate(2-) + 5-amino-1-(5-phospho-D-ribosyl)imidazole-4-carboxamide(2-) <-> 5-formamido-1-(5-phospho-D-ribosyl)imidazole-4-carboxamide(2-) + (6S)-5,6,7,8-tetrahydrofolate  (intracellular)
   Genes: TBSG_03052 or TBSG_00392 or TBSG_03053 or MetaCyc_GH4Y_3092_MONOMER

11. 5,10-Methylenetetrahydrofolate:glycine hydroxymethyltransferase (MNXR2619_i), EC 2.1.2.1
   (6R)-5,10-methylenetetrahydrofolate + H2O + glycine <-> L-serine + (6S)-5,6,7,8-tetrahydrofolate  (intracellular)
   Genes: TBSG_00070 or TBSG_02907 or TBSG_01781 or MetaCyc_GH4Y_73_MONOMER or MetaCyc_GH4Y_2944_MONOMER

12. S-aminomethyldihydrolipoylprotein:(6S)-tetrahydrofolate aminomethyltransferase (ammonia-forming) (MNXR55550_i), EC 2.1.2.10
   NH4(+) + dihydrolipoylprotein + (6R)-5,10-methylenetetrahydrofolate <-> (6S)-5,6,7,8-tetrahydrofolate + S(8)-aminomethyldihydrolipoylprotein  (intracellular)
   Genes: TBSG_01781 or TBSG_00070 or TBSG_02907

13. 5-Methyltetrahydrofolate:L-homocysteine S-methyltransferase (MNXR3495_i), EC 2.1.1.13, 2.1.1.14
   L-methionine zwitterion + (6S)-5,6,7,8-tetrahydrofolate <-> homocysteine zwitterion + 5-methyltetrahydrofolate(2-)  (intracellular)
   Genes: TBSG_01869 or TBSG_01525 or TBSG_02865 or MetaCyc_GH4Y_1899_MONOMER

14. 5-methyltetrahydrofolate:NAD+ oxidoreductase (MNXR3644_i), EC 1.5.1.20
   H(+) + NADH(2-) + (6R)-5,10-methylenetetrahydrofolate <-> 5-methyltetrahydrofolate(2-) + NAD(+)  (intracellular)
   Genes: MetaCyc_GH4Y_1899_MONOMER

15. 5,6,7,8-tetrahydrofolate:NAD+ oxidoreductase (MNXR14706_i), EC 1.5.1.3
   2 H(+) + 2 NADH(2-) + folate <-> (6S)-5,6,7,8-tetrahydrofolate + 2 NAD(+)  (intracellular)
   Genes: TBSG_01222

16. 5,10-methylenetetrahydrofolate:NAD+ oxidoreductase (MNXR3643_i), EC 1.5.1.15, 1.5.1.5
   (6R)-5,10-methylenetetrahydrofolate + NAD(+) <-> NADH(2-) + (6R)-5,10-methenyltetrahydrofolate  (intracellular)
   Genes: TBSG_03430

17. 5,10-Methenyltetrahydrofolate 5-hydrolase (decyclizing) (MNXR3641_i), EC 3.5.4.9, 6.3.4.3
   H2O + (6R)-5,10-methenyltetrahydrofolate <-> H(+) + 10-formyltetrahydrofolate(2-)  (intracellular)
   Genes: TBSG_03430 or MetaCyc_GH4Y_3472_MONOMER

18. 10-Formyltetrahydrofolate amidohydrolase (MNXR2317_i), EC 3.5.1.10
   H2O + 10-formyltetrahydrofolate(2-) <-> H(+) + formate + (6S)-5,6,7,8-tetrahydrofolate  (intracellular)
   Genes: TBSG_01014 or MetaCyc_GH4Y_1030_MONOMER

19. Formate:tetrahydrofolate ligase (ADP-forming) (MNXR2319_i), EC 3.5.4.9, 6.3.4.3
   ATP + formate + (6S)-5,6,7,8-tetrahydrofolate <-> 10-formyltetrahydrofolate(2-) + ADP + phosphate  (intracellular)
   Genes: TBSG_00392 or TBSG_03052 or TBSG_03053

20. 10-Formyltetrahydrofolate:L-methionyl-tRNA N-formyltransferase (MNXR55425_i), EC 2.1.2.9
   (6S)-5,6,7,8-tetrahydrofolate + N-formylmethionyl-tRNA(fMet) <-> 10-formyltetrahydrofolate(2-) + Met-tRNA(Met)  (intracellular)
   Genes: TBSG_02586

21. 5,6,7,8-tetrahydrofolate:NADP+ oxidoreductase (MNXR14707_i), EC 1.5.1.3
   2 H(+) + 2 NADPH + folate <-> 2 NADP(+) + (6S)-5,6,7,8-tetrahydrofolate  (intracellular)
   Genes: TBSG_01222

22. 5,10-Methylenetetrahydrofolate:D-alanine 2-hydroxymethyltransferase (MNXR14750_i), EC 2.1.2.7
   D-alanine zwitterion + (6R)-5,10-methylenetetrahydrofolate + H2O <-> 2-methylserine zwitterion + (6S)-5,6,7,8-tetrahydrofolate  (intracellular)
   Genes: TBSG_00070 or TBSG_01781 or TBSG_02907

23. S-Aminomethyldihydrolipoylprotein:(6S)-tetrahydrofolate aminomethyltransferase (ammonia-forming) (MNXR55428_i), EC 2.1.2.10
   H2O + (6R)-5,10-methenyltetrahydrofolate <-> H(+) + 5-Formyltetrahydrofolate  (intracellular)
   Genes: TBSG_01781

Genes: TBSG_00392, TBSG_03053, TBSG_03052, MetaCyc_GH4Y_3093_MONOMER, MetaCyc_GH4Y_3092_MONOMER, TBSG_01231, MetaCyc_GH4Y_1248_MONOMER, TBSG_01221, MetaCyc_GH4Y_1238_MONOMER, TBSG_00070, TBSG_02907, TBSG_01781, MetaCyc_GH4Y_73_MONOMER, MetaCyc_GH4Y_2944_MONOMER, TBSG_01869, TBSG_01525, TBSG_02865, MetaCyc_GH4Y_1899_MONOMER, TBSG_01014, MetaCyc_GH4Y_1030_MONOMER, TBSG_01222, MetaCyc_GH4Y_1239_MONOMER, TBSG_03430, MetaCyc_GH4Y_3472_MONOMER, TBSG_02586